Allantoin Degradation (Anaerobic) (SMP0479569)

Organism: Acinetobacter junii SH205
Category: Metabolite Pathway / Metabolic
Propagated by homology from SMP0002064

Description:
Allantoin can be degraded in anaerobic conditions. The first step involves allantoin being degraded by an allantoinase resulting in an allantoate. This compound in turn is metabolized by reacting with water and 2 hydrogen ions through an allantoate amidohydrolase resulting in the release of a carbon dioxide, ammonium and an S-ureidoglycine. The latter compund is further degrades through a S-ureidoglycine aminohydrolase resulting in the release of an ammonium and an S-ureidoglycolate. S-ureidoglycolate can be metabolized into oxalurate by two different reactions. The first reactions involves a NAD driven ureidoglycolate dehydrogenase resulting in the release of a hydrogen ion , an NADH and a oxalurate. On the other hand S-ureidoglycolate can react with NADP resulting in the release of an NADPH, a hydroge ion and an oxalurate. It is hypothesized that oxalurate can interact with a phosphate and release a a carbamoyl phosphate and an oxamate. The carbamoyl phosphate can be further degraded by reacting with an ADP, and a hydrogen ion through a carbamate kinase resulting in the release of an ammonium , ATP and carbon dioxide